# Cardiolipin Biosynthesis CL(11:0/i-13:0/17:0/23:0) (SMP0187216)

Organism: Homo sapiens
Category: Metabolite Pathway / Metabolic

## Description
Cardiolipin (CL) is an important component of the inner mitochondrial membrane where it constitutes about 20% of the total lipid composition. It is essential for the optimal function of numerous enzymes that are involved in mitochondrial energy metabolism (Wikipedia). Cardiolipin biosynthesis occurs mainly in the mitochondria, but there also exists an alternative synthesis route for CDP-diacylglycerol that takes place in the endoplasmic reticulum. This second route may supplement this pathway. All membrane-localized enzymes are coloured dark green in the image. First, dihydroxyacetone phosphate (or glycerone phosphate) from glycolysis is used by the cytosolic enzyme glycerol-3-phosphate dehydrogenase [NAD(+)] to synthesize sn-glycerol 3-phosphate. Second, the mitochondrial outer membrane enzyme glycerol-3-phosphate acyltransferase esterifies an acyl-group to the sn-1 position of sn-glycerol 3-phosphate to form 1-acyl-sn-glycerol 3-phosphate (lysophosphatidic acid or LPA). Third, the enzyme 1-acyl-sn-glycerol-3-phosphate acyltransferase converts LPA into phosphatidic acid (PA or 1,2-diacyl-sn-glycerol 3-phosphate) by esterifying an acyl-group to the sn-2 position of the glycerol backbone. PA is then transferred to the inner mitochondrial membrane to continue cardiolipin synthesis. Fourth, magnesium-dependent phosphatidate cytidylyltransferase catalyzes the conversion of PA into CDP-diacylglycerol. Fifth, CDP-diacylglycerol--glycerol-3-phosphate 3-phosphatidyltransferase synthesizes phosphatidylglycerophosphate (PGP). Sixth, phosphatidylglycerophosphatase and protein-tyrosine phosphatase dephosphorylates PGP to form phosphatidylglycerol (PG). Last, cardiolipin synthase catalyzes the synthesis of cardiolipin by transferring a phosphatidyl group from a second CDP-diacylglycerol to PG. It requires a divalent metal cation cofactor.

## References
PMID 16678169, PMID 21173190, PMID 22409430, PMID 16460752, PMID 24549054, PMID 7772607, PMID 14702039, PMID 17974005